# Fatty acid metabolism - Corynebacterium pseudodiphtheriticum
KEGG pathway cpsp01212
Organism: Corynebacterium pseudodiphtheriticum (Prokaryotes > Bacteria > Actinomycetota > Corynebacterium)
Derived from the reference map by orthology, which does not show that the pathway is active here.
Only part of this genome's gene assignments is listed here.
Class: Pathway map

## Fatty acid biosynthesis, elongation (module M00083, complete in this genome)
1) Acetyl-[acyl-carrier protein] + Malonyl-[acyl-carrier protein] => Acetoacetyl-[acp]. Acetyl-[acyl-carrier protein] + Malonyl-[acyl-carrier protein] <=> Acetoacetyl-[acp] + CO2 + Acyl-carrier protein (R04355, EC 2.3.1.179). Catalysed by 3-oxoacyl-[acyl-carrier-protein] synthase II: L9H27_10495.
2) Acetoacetyl-[acp] => (3R)-3-Hydroxybutanoyl-[acyl-carrier protein]. (3R)-3-Hydroxybutanoyl-[acyl-carrier protein] + NADP+ <=> Acetoacetyl-[acp] + NADPH + H+ (R04533, EC 1.1.1.100). Catalysed by 3-oxoacyl-[acyl-carrier protein] reductase: L9H27_01125.
3) (3R)-3-Hydroxybutanoyl-[acyl-carrier protein] => But-2-enoyl-[acyl-carrier protein]. Reaction R04428.
4) But-2-enoyl-[acyl-carrier protein] => Butyryl-[acp]. Reaction R04429 or R04430.
5) Butyryl-[acp] + Malonyl-[acyl-carrier protein] => 3-Oxohexanoyl-[acp]. Butyryl-[acp] + Malonyl-[acyl-carrier protein] <=> 3-Oxohexanoyl-[acp] + CO2 + Acyl-carrier protein (R04952, EC 2.3.1.179). Catalysed by 3-oxoacyl-[acyl-carrier-protein] synthase II: L9H27_10495.
6) 3-Oxohexanoyl-[acp] => (3R)-3-Hydroxyhexanoyl-[acyl-carrier protein]. (3R)-3-Hydroxyhexanoyl-[acyl-carrier protein] + NADP+ <=> 3-Oxohexanoyl-[acp] + NADPH + H+ (R04953, EC 1.1.1.100). Catalysed by 3-oxoacyl-[acyl-carrier protein] reductase: L9H27_01125.
7) (3R)-3-Hydroxyhexanoyl-[acyl-carrier protein] => trans-Hex-2-enoyl-[acp]. Reaction R04954.
8) trans-Hex-2-enoyl-[acp] => Hexanoyl-[acp]. Reaction R04955 or R04956.
9) Hexanoyl-[acp] + Malonyl-[acyl-carrier protein] => 3-Oxooctanoyl-[acp]. Hexanoyl-[acp] + Malonyl-[acyl-carrier protein] <=> 3-Oxooctanoyl-[acp] + CO2 + Acyl-carrier protein (R04957, EC 2.3.1.179). Catalysed by 3-oxoacyl-[acyl-carrier-protein] synthase II: L9H27_10495.
10) 3-Oxooctanoyl-[acp] => (3R)-3-Hydroxyoctanoyl-[acyl-carrier protein]. (3R)-3-Hydroxyoctanoyl-[acyl-carrier protein] + NADP+ <=> 3-Oxooctanoyl-[acp] + NADPH + H+ (R04536, EC 1.1.1.100). Catalysed by 3-oxoacyl-[acyl-carrier protein] reductase: L9H27_01125.
11) (3R)-3-Hydroxyoctanoyl-[acyl-carrier protein] => trans-Oct-2-enoyl-[acp]. Reaction R04537.
12) trans-Oct-2-enoyl-[acp] => Octanoyl-[acp]. Reaction R04958 or R04959.
13) Octanoyl-[acp] + Malonyl-[acyl-carrier protein] => 3-Oxodecanoyl-[acp]. Octanoyl-[acp] + Malonyl-[acyl-carrier protein] <=> 3-Oxodecanoyl-[acp] + CO2 + Acyl-carrier protein (R04960, EC 2.3.1.179). Catalysed by 3-oxoacyl-[acyl-carrier-protein] synthase II: L9H27_10495.
14) 3-Oxodecanoyl-[acp] => (3R)-3-Hydroxydecanoyl-[acyl-carrier protein]. (3R)-3-Hydroxydecanoyl-[acyl-carrier protein] + NADP+ <=> 3-Oxodecanoyl-[acp] + NADPH (R04534, EC 1.1.1.100). Catalysed by 3-oxoacyl-[acyl-carrier protein] reductase: L9H27_01125.
15) (3R)-3-Hydroxydecanoyl-[acyl-carrier protein] => trans-Dec-2-enoyl-[acp]. Reaction R04535.
16) trans-Dec-2-enoyl-[acp] => Decanoyl-[acp]. Reaction R04961 or R04962.
17) Decanoyl-[acp] + Malonyl-[acyl-carrier protein] => 3-Oxododecanoyl-[acp]. Decanoyl-[acp] + Malonyl-[acyl-carrier protein] <=> 3-Oxododecanoyl-[acp] + CO2 + Acyl-carrier protein (R04963, EC 2.3.1.179). Catalysed by 3-oxoacyl-[acyl-carrier-protein] synthase II: L9H27_10495.
18) 3-Oxododecanoyl-[acp] => (3R)-3-Hydroxydodecanoyl-[acyl-carrier protein]. (3R)-3-Hydroxydodecanoyl-[acyl-carrier protein] + NADP+ <=> 3-Oxododecanoyl-[acp] + NADPH + H+ (R04964, EC 1.1.1.100). Catalysed by 3-oxoacyl-[acyl-carrier protein] reductase: L9H27_01125.
19) (3R)-3-Hydroxydodecanoyl-[acyl-carrier protein] => trans-Dodec-2-enoyl-[acp]. Reaction R04965.
20) trans-Dodec-2-enoyl-[acp] => Dodecanoyl-[acyl-carrier protein]. Reaction R04724 or R04725.
21) Dodecanoyl-[acyl-carrier protein] + Malonyl-[acyl-carrier protein] => 3-Oxotetradecanoyl-[acp]. Dodecanoyl-[acyl-carrier protein] + Malonyl-[acyl-carrier protein] <=> 3-Oxotetradecanoyl-[acp] + CO2 + Acyl-carrier protein (R04726, EC 2.3.1.179). Catalysed by 3-oxoacyl-[acyl-carrier-protein] synthase II: L9H27_10495.
22) 3-Oxotetradecanoyl-[acp] => (3R)-3-Hydroxytetradecanoyl-[acyl-carrier protein]. (3R)-3-Hydroxytetradecanoyl-[acyl-carrier protein] + NADP+ <=> 3-Oxotetradecanoyl-[acp] + NADPH + H+ (R04566, EC 1.1.1.100). Catalysed by 3-oxoacyl-[acyl-carrier protein] reductase: L9H27_01125.
23) (3R)-3-Hydroxytetradecanoyl-[acyl-carrier protein] => trans-Tetradec-2-enoyl-[acp]. Reaction R04568.
24) trans-Tetradec-2-enoyl-[acp] => Tetradecanoyl-[acp]. Reaction R04966 or R04967.
25) Tetradecanoyl-[acp] + Malonyl-[acyl-carrier protein] => 3-Oxohexadecanoyl-[acp]. Tetradecanoyl-[acp] + Malonyl-[acyl-carrier protein] <=> 3-Oxohexadecanoyl-[acp] + CO2 + Acyl-carrier protein (R04968, EC 2.3.1.179). Catalysed by 3-oxoacyl-[acyl-carrier-protein] synthase II: L9H27_10495.
26) 3-Oxohexadecanoyl-[acp] => (3R)-3-Hydroxypalmitoyl-[acyl-carrier protein]. (3R)-3-Hydroxypalmitoyl-[acyl-carrier protein] + NADP+ <=> 3-Oxohexadecanoyl-[acp] + NADPH + H+ (R04543, EC 1.1.1.100). Catalysed by 3-oxoacyl-[acyl-carrier protein] reductase: L9H27_01125.
27) (3R)-3-Hydroxypalmitoyl-[acyl-carrier protein] => trans-Hexadec-2-enoyl-[acp]. Reaction R04544.
28) trans-Hexadec-2-enoyl-[acp] => Hexadecanoyl-[acp]. Reaction R04969 or R04970.

## beta-Oxidation (module M00087, partly present)
1) Palmitoyl-CoA => trans-Hexadec-2-enoyl-CoA. Palmitoyl-CoA + FAD <=> trans-Hexadec-2-enoyl-CoA + FADH2 (R01279, EC 1.3.3.6). Catalysed by acyl-CoA oxidase: L9H27_01135.
2) trans-Hexadec-2-enoyl-CoA <=> (S)-3-Hydroxyhexadecanoyl-CoA. (S)-3-Hydroxyhexadecanoyl-CoA <=> trans-Hexadec-2-enoyl-CoA + H2O (R04738, EC 4.2.1.17). Catalysed by enoyl-CoA hydratase: L9H27_07615.
3) (S)-3-Hydroxyhexadecanoyl-CoA <=> 3-Oxopalmitoyl-CoA. (S)-3-Hydroxyhexadecanoyl-CoA + NAD+ <=> 3-Oxopalmitoyl-CoA + NADH + H+ (R04737, EC 1.1.1.35). Catalysed by 3-hydroxyacyl-CoA dehydrogenase: L9H27_02820.
4) 3-Oxopalmitoyl-CoA <=> Tetradecanoyl-CoA + Acetyl-CoA. Reaction R03991.
5) Tetradecanoyl-CoA => trans-Tetradec-2-enoyl-CoA. Tetradecanoyl-CoA + FAD <=> trans-Tetradec-2-enoyl-CoA + FADH2 (R03990, EC 1.3.3.6). Catalysed by acyl-CoA oxidase: L9H27_01135.
6) trans-Tetradec-2-enoyl-CoA <=> (S)-3-Hydroxytetradecanoyl-CoA. (S)-3-Hydroxytetradecanoyl-CoA <=> trans-Tetradec-2-enoyl-CoA + H2O (R04740, EC 4.2.1.17). Catalysed by enoyl-CoA hydratase: L9H27_07615.
7) (S)-3-Hydroxytetradecanoyl-CoA <=> 3-Oxotetradecanoyl-CoA. (S)-3-Hydroxytetradecanoyl-CoA + NAD+ <=> 3-Oxotetradecanoyl-CoA + NADH (R04739, EC 1.1.1.35). Catalysed by 3-hydroxyacyl-CoA dehydrogenase: L9H27_02820.
8) 3-Oxotetradecanoyl-CoA <=> Lauroyl-CoA + Acetyl-CoA. Reaction R03858.
9) Lauroyl-CoA => 2-trans-Dodecenoyl-CoA. Lauroyl-CoA + FAD <=> 2-trans-Dodecenoyl-CoA + FADH2 (R03857, EC 1.3.3.6). Catalysed by acyl-CoA oxidase: L9H27_01135.
10) 2-trans-Dodecenoyl-CoA <=> (S)-3-Hydroxydodecanoyl-CoA. (S)-3-Hydroxydodecanoyl-CoA <=> 2-trans-Dodecenoyl-CoA + H2O (R04170, EC 4.2.1.17). Catalysed by enoyl-CoA hydratase: L9H27_07615.
11) (S)-3-Hydroxydodecanoyl-CoA <=> 3-Oxododecanoyl-CoA. (S)-3-Hydroxydodecanoyl-CoA + NAD+ <=> 3-Oxododecanoyl-CoA + NADH + H+ (R04741, EC 1.1.1.35). Catalysed by 3-hydroxyacyl-CoA dehydrogenase: L9H27_02820.
12) 3-Oxododecanoyl-CoA <=> Decanoyl-CoA + Acetyl-CoA. Reaction R04742.
13) Decanoyl-CoA => trans-Dec-2-enoyl-CoA. Decanoyl-CoA + FAD <=> trans-Dec-2-enoyl-CoA + FADH2 (R04754, EC 1.3.3.6). Catalysed by acyl-CoA oxidase: L9H27_01135.
14) trans-Dec-2-enoyl-CoA <=> (S)-Hydroxydecanoyl-CoA. (S)-Hydroxydecanoyl-CoA <=> trans-Dec-2-enoyl-CoA + H2O (R04744, EC 4.2.1.17). Catalysed by enoyl-CoA hydratase: L9H27_07615.
15) (S)-Hydroxydecanoyl-CoA <=> 3-Oxodecanoyl-CoA. (S)-Hydroxydecanoyl-CoA + NAD+ <=> 3-Oxodecanoyl-CoA + NADH + H+ (R04743, EC 1.1.1.35). Catalysed by 3-hydroxyacyl-CoA dehydrogenase: L9H27_02820.
16) 3-Oxodecanoyl-CoA <=> Octanoyl-CoA + Acetyl-CoA. Reaction R03778.
17) Octanoyl-CoA => trans-Oct-2-enoyl-CoA. Octanoyl-CoA + FAD <=> trans-Oct-2-enoyl-CoA + FADH2 (R03777, EC 1.3.3.6). Catalysed by acyl-CoA oxidase: L9H27_01135.
18) trans-Oct-2-enoyl-CoA <=> (S)-3-Hydroxyoctanoyl-CoA. (S)-3-Hydroxyoctanoyl-CoA <=> trans-Oct-2-enoyl-CoA + H2O (R04746, EC 4.2.1.17). Catalysed by enoyl-CoA hydratase: L9H27_07615.
19) (S)-3-Hydroxyoctanoyl-CoA <=> 3-Oxooctanoyl-CoA. (S)-3-Hydroxyoctanoyl-CoA + NAD+ <=> 3-Oxooctanoyl-CoA + NADH + H+ (R04745, EC 1.1.1.35). Catalysed by 3-hydroxyacyl-CoA dehydrogenase: L9H27_02820.
20) 3-Oxooctanoyl-CoA <=> Hexanoyl-CoA + Acetyl-CoA. Reaction R04747.
21) Hexanoyl-CoA => trans-Hex-2-enoyl-CoA. Hexanoyl-CoA + FAD <=> trans-Hex-2-enoyl-CoA + FADH2 (R04751, EC 1.3.3.6). Catalysed by acyl-CoA oxidase: L9H27_01135.
22) trans-Hex-2-enoyl-CoA <=> (S)-Hydroxyhexanoyl-CoA. (S)-Hydroxyhexanoyl-CoA <=> trans-Hex-2-enoyl-CoA + H2O (R04749, EC 4.2.1.17). Catalysed by enoyl-CoA hydratase: L9H27_07615.
23) (S)-Hydroxyhexanoyl-CoA <=> 3-Oxohexanoyl-CoA. (S)-Hydroxyhexanoyl-CoA + NAD+ <=> 3-Oxohexanoyl-CoA + NADH + H+ (R04748, EC 1.1.1.35). Catalysed by 3-hydroxyacyl-CoA dehydrogenase: L9H27_02820.
24) 3-Oxohexanoyl-CoA <=> Butanoyl-CoA + Acetyl-CoA. Acetyl-CoA + Butanoyl-CoA <=> CoA + 3-Oxohexanoyl-CoA (R01177, EC 2.3.1.9). Catalysed by acetyl-CoA C-acetyltransferase: L9H27_01130, L9H27_02825, L9H27_04675.
25) Butanoyl-CoA <=> Crotonoyl-CoA. Butanoyl-CoA + FAD <=> FADH2 + Crotonoyl-CoA (R01175, EC 1.3.3.6). Catalysed by acyl-CoA oxidase: L9H27_01135.
26) Crotonoyl-CoA <=> (S)-3-Hydroxybutanoyl-CoA. (S)-3-Hydroxybutanoyl-CoA <=> Crotonoyl-CoA + H2O (R03026, EC 4.2.1.17). Catalysed by enoyl-CoA hydratase: L9H27_07615.
27) (S)-3-Hydroxybutanoyl-CoA <=> Acetoacetyl-CoA. (S)-3-Hydroxybutanoyl-CoA + NAD+ <=> Acetoacetyl-CoA + NADH + H+ (R01975, EC 1.1.1.35). Catalysed by 3-hydroxyacyl-CoA dehydrogenase: L9H27_02820.
28) Acetoacetyl-CoA <=> Acetyl-CoA. 2 Acetyl-CoA <=> CoA + Acetoacetyl-CoA (R00238, EC 2.3.1.9). Catalysed by acetyl-CoA C-acetyltransferase: L9H27_01130, L9H27_02825, L9H27_04675.

## Further reactions
* (6Z,9Z,12Z,15Z,18Z,21Z)-Tetracosahexaenoyl-CoA => (2E,6Z,9Z,12Z,15Z,18Z,21Z)-Tetracosaheptaenoyl-CoA. (6Z,9Z,12Z,15Z,18Z,21Z)-Tetracosahexaenoyl-CoA + Oxygen <=> (2E,6Z,9Z,12Z,15Z,18Z,21Z)-Tetracosaheptaenoyl-CoA + Hydrogen peroxide (R07934, EC 1.3.3.6). Catalysed by acyl-CoA oxidase: L9H27_01135.
* (6Z,9Z,12Z,15Z,18Z)-Tetracosapentaenoyl-CoA => (2E,6Z,9Z,12Z,15Z,18Z)-Tetracosahexaenoyl-CoA. (6Z,9Z,12Z,15Z,18Z)-Tetracosapentaenoyl-CoA + Oxygen <=> (2E,6Z,9Z,12Z,15Z,18Z)-Tetracosahexaenoyl-CoA + Hydrogen peroxide (R07950, EC 1.3.3.6). Catalysed by acyl-CoA oxidase: L9H27_01135.
* Acetyl-CoA => Malonyl-CoA. ATP + Acetyl-CoA + HCO3- <=> ADP + Orthophosphate + Malonyl-CoA (R00742, EC 6.4.1.2). Catalysed by acetyl-CoA/propionyl-CoA/long-chain acyl-CoA carboxylase, biotin carboxylase, biotin carboxyl carrier protein: L9H27_08040.
* Hexadecanoic acid => Palmitoyl-CoA. ATP + Hexadecanoic acid + CoA <=> AMP + Palmitoyl-CoA + Diphosphate (R01280, EC 6.2.1.3). Catalysed by long-chain-fatty-acid---CoA ligase: L9H27_07875, L9H27_09160, L9H27_09165.
* Hexadecanoyl-[acp] => 3-Oxostearoyl-[acp]. Hexadecanoyl-[acp] + Malonyl-[acyl-carrier protein] <=> 3-Oxostearoyl-[acp] + Acyl-carrier protein + CO2 (R07762, EC 2.3.1.179). Catalysed by 3-oxoacyl-[acyl-carrier-protein] synthase II: L9H27_10495.
* 3-Oxostearoyl-[acp] => (3R)-3-Hydroxyoctadecanoyl-[acyl-carrier protein]. 3-Oxostearoyl-[acp] + NADPH + H+ <=> (3R)-3-Hydroxyoctadecanoyl-[acyl-carrier protein] + NADP+ (R07763, EC 1.1.1.100). Catalysed by 3-oxoacyl-[acyl-carrier protein] reductase: L9H27_01125.

## Modules complete in this genome
* beta-Oxidation, acyl-CoA synthesis (M00086)
* Fatty acid biosynthesis, elongation (M00083)
